Reactions with no subsystem in Rhodotorula toruloides (part 2 of 9)
Subsystem of rhtoGEM (SysBioChalmers/workshops), a genome-scale metabolic model of Rhodotorula toruloides. It holds 1602 reactions and 323 genes.

reaction | equation | compartment | EC | gene rule | PMID
r_3330: PE phospholipase A2 (1-18:0, 2-18:1), lipid particle | H2O + phosphatidylethanolamine (1-18:0, 2-18:1) => H+ + oleate + 1-acylglycerophosphoethanolamine (18:0) | lipid particle | - | RHTO_07034 | -
r_3753: 1-acylglycerophosphoethanolamine (18:0) transport, ER membrane-lipid particle | 1-acylglycerophosphoethanolamine (18:0) [endoplasmic reticulum membrane] <=> 1-acylglycerophosphoethanolamine (18:0) [lipid particle] | several | - | - | -
t_0267: lysoPE (1-18:0) linolenoyl-CoA acyltransferase, lipid particle | linolenoyl-CoA + 1-acylglycerophosphoethanolamine (18:0) => phosphatidylethanolamine (1-18:0, 2-18:3) + coenzyme A | lipid particle | - | RHTO_07037 | -
t_0377: PE phospholipase A2 (1-18:0, 2-18:3), lipid particle | phosphatidylethanolamine (1-18:0, 2-18:3) + H2O => linolenate + H+ + 1-acylglycerophosphoethanolamine (18:0) | lipid particle | - | RHTO_07034 | -
t_0234: fatty-acid--CoA ligase (linolenate), lipid particle | linolenate + coenzyme A + ATP => linolenoyl-CoA + diphosphate + AMP | lipid particle | - | RHTO_00058 or RHTO_04350 | -
t_0264: lysoPE (1-16:0) linolenoyl-CoA acyltransferase, lipid particle | linolenoyl-CoA + 1-acylglycerophosphoethanolamine (16:0) => phosphatidylethanolamine (1-16:0, 2-18:3) + coenzyme A | lipid particle | - | RHTO_07037 | -
t_0374: PE phospholipase A2 (1-16:0, 2-18:3), lipid particle | phosphatidylethanolamine (1-16:0, 2-18:3) + H2O => linolenate + H+ + 1-acylglycerophosphoethanolamine (16:0) | lipid particle | - | RHTO_07034 | -
t_0750: phosphatidylethanolamine (1-16:0, 2-18:3) transport, ER membrane-lipid particle | phosphatidylethanolamine (1-16:0, 2-18:3) [endoplasmic reticulum membrane] <=> phosphatidylethanolamine (1-16:0, 2-18:3) [lipid particle] | several | - | - | -
t_0753: phosphatidylethanolamine (1-18:0, 2-18:3) transport, ER membrane-lipid particle | phosphatidylethanolamine (1-18:0, 2-18:3) [endoplasmic reticulum membrane] <=> phosphatidylethanolamine (1-18:0, 2-18:3) [lipid particle] | several | - | - | -
r_3745: phosphatidylethanolamine (1-18:0, 2-18:1) transport, ER membrane-lipid particle | phosphatidylethanolamine (1-18:0, 2-18:1) [endoplasmic reticulum membrane] <=> phosphatidylethanolamine (1-18:0, 2-18:1) [lipid particle] | several | - | - | -
t_0752: phosphatidylethanolamine (1-18:0, 2-18:2) transport, ER membrane-lipid particle | phosphatidylethanolamine (1-18:0, 2-18:2) [endoplasmic reticulum membrane] <=> phosphatidylethanolamine (1-18:0, 2-18:2) [lipid particle] | several | - | - | -
t_0749: phosphatidylethanolamine (1-16:0, 2-18:2) transport, ER membrane-lipid particle | phosphatidylethanolamine (1-16:0, 2-18:2) [endoplasmic reticulum membrane] <=> phosphatidylethanolamine (1-16:0, 2-18:2) [lipid particle] | several | - | - | -
r_3743: phosphatidylethanolamine (1-16:0, 2-18:1) transport, ER membrane-lipid particle | phosphatidylethanolamine (1-16:0, 2-18:1) [endoplasmic reticulum membrane] <=> phosphatidylethanolamine (1-16:0, 2-18:1) [lipid particle] | several | - | - | -
r_3580: oleoyl-CoA transport, cytoplasm-lipid particle | oleoyl-CoA [cytoplasm] <=> oleoyl-CoA [lipid particle] | several | - | - | -
t_0204: diacylglycerol acyltransferase (1-16:0, 2-18:2, 3-18:1), lipid particle | diglyceride (1-16:0, 2-18:2) + oleoyl-CoA => triglyceride (1-16:0, 2-18:2, 3-18:1) + coenzyme A | lipid particle | - | RHTO_01962 | -
t_0557: TAG lipase (1-16:0, 2-18:2, 3-18:1), lipid particle | triglyceride (1-16:0, 2-18:2, 3-18:1) + H2O => diglyceride (1-16:0, 2-18:2) + H+ + oleate | lipid particle | - | RHTO_00361 | -
t_0170: DAG lipase (1-16:0, 2-18:2), lipid particle | diglyceride (1-16:0, 2-18:2) + H2O => linoleate + H+ + 1-monoglyceride (16:0) | lipid particle | - | RHTO_00361 | -
t_0274: MAG lipase (1-16:0:0), lipid particle | H2O + 1-monoglyceride (16:0) => H+ + palmitate + glycerol | lipid particle | - | RHTO_03511 | -
t_0570: 1-monoglyceride (16:0) transport, ER membrane-lipid particle | 1-monoglyceride (16:0) [endoplasmic reticulum membrane] <=> 1-monoglyceride (16:0) [lipid particle] | several | - | - | -
t_0202: diacylglycerol acyltransferase (1-16:0, 2-18:2, 3-16:0), lipid particle | diglyceride (1-16:0, 2-18:2) + palmitoyl-CoA => triglyceride (1-16:0, 2-18:2, 3-16:0) + coenzyme A | lipid particle | - | RHTO_01962 | -
t_0555: TAG lipase (1-16:0, 2-18:2, 3-16:0), lipid particle | triglyceride (1-16:0, 2-18:2, 3-16:0) + H2O => diglyceride (1-16:0, 2-18:2) + H+ + palmitate | lipid particle | - | RHTO_00361 | -
t_0203: diacylglycerol acyltransferase (1-16:0, 2-18:2, 3-18:0), lipid particle | diglyceride (1-16:0, 2-18:2) + stearoyl-CoA => triglyceride (1-16:0, 2-18:2, 3-18:0) + coenzyme A | lipid particle | - | RHTO_01962 | -
t_0556: TAG lipase (1-16:0, 2-18:2, 3-18:0), lipid particle | triglyceride (1-16:0, 2-18:2, 3-18:0) + H2O => diglyceride (1-16:0, 2-18:2) + H+ + stearate | lipid particle | - | RHTO_00361 | -
t_0659: diglyceride (1-16:0, 2-18:2) transport, ER membrane-lipid particle | diglyceride (1-16:0, 2-18:2) [endoplasmic reticulum membrane] <=> diglyceride (1-16:0, 2-18:2) [lipid particle] | several | - | - | -
t_0788: TAG (1-16:0, 2-18:2, 3-18:0) transport, ER membrane-lipid particle | triglyceride (1-16:0, 2-18:2, 3-18:0) [endoplasmic reticulum membrane] <=> triglyceride (1-16:0, 2-18:2, 3-18:0) [lipid particle] | several | - | - | -
t_0787: TAG (1-16:0, 2-18:2, 3-16:0) transport, ER membrane-lipid particle | triglyceride (1-16:0, 2-18:2, 3-16:0) [endoplasmic reticulum membrane] <=> triglyceride (1-16:0, 2-18:2, 3-16:0) [lipid particle] | several | - | - | -
t_0789: TAG (1-16:0, 2-18:2, 3-18:1) transport, ER membrane-lipid particle | triglyceride (1-16:0, 2-18:2, 3-18:1) [endoplasmic reticulum membrane] <=> triglyceride (1-16:0, 2-18:2, 3-18:1) [lipid particle] | several | - | - | -
t_0207: diacylglycerol acyltransferase (1-16:0, 2-18:3, 3-18:1), lipid particle | diglyceride (1-16:0, 2-18:3) + oleoyl-CoA => triglyceride (1-16:0, 2-18:3, 3-18:1) + coenzyme A | lipid particle | - | RHTO_01962 | -
t_0560: TAG lipase (1-16:0, 2-18:3, 3-18:1), lipid particle | triglyceride (1-16:0, 2-18:3, 3-18:1) + H2O => diglyceride (1-16:0, 2-18:3) + H+ + oleate | lipid particle | - | RHTO_00361 | -
t_0171: DAG lipase (1-16:0, 2-18:3), lipid particle | diglyceride (1-16:0, 2-18:3) + H2O => linolenate + H+ + 1-monoglyceride (16:0) | lipid particle | - | RHTO_00361 | -
t_0205: diacylglycerol acyltransferase (1-16:0, 2-18:3, 3-16:0), lipid particle | diglyceride (1-16:0, 2-18:3) + palmitoyl-CoA => triglyceride (1-16:0, 2-18:3, 3-16:0) + coenzyme A | lipid particle | - | RHTO_01962 | -
t_0558: TAG lipase (1-16:0, 2-18:3, 3-16:0), lipid particle | triglyceride (1-16:0, 2-18:3, 3-16:0) + H2O => diglyceride (1-16:0, 2-18:3) + H+ + palmitate | lipid particle | - | RHTO_00361 | -
t_0206: diacylglycerol acyltransferase (1-16:0, 2-18:3, 3-18:0), lipid particle | diglyceride (1-16:0, 2-18:3) + stearoyl-CoA => triglyceride (1-16:0, 2-18:3, 3-18:0) + coenzyme A | lipid particle | - | RHTO_01962 | -
t_0559: TAG lipase (1-16:0, 2-18:3, 3-18:0), lipid particle | triglyceride (1-16:0, 2-18:3, 3-18:0) + H2O => diglyceride (1-16:0, 2-18:3) + H+ + stearate | lipid particle | - | RHTO_00361 | -
t_0660: diglyceride (1-16:0, 2-18:3) transport, ER membrane-lipid particle | diglyceride (1-16:0, 2-18:3) [endoplasmic reticulum membrane] <=> diglyceride (1-16:0, 2-18:3) [lipid particle] | several | - | - | -
t_0791: TAG (1-16:0, 2-18:3, 3-18:0) transport, ER membrane-lipid particle | triglyceride (1-16:0, 2-18:3, 3-18:0) [endoplasmic reticulum membrane] <=> triglyceride (1-16:0, 2-18:3, 3-18:0) [lipid particle] | several | - | - | -
t_0790: TAG (1-16:0, 2-18:3, 3-16:0) transport, ER membrane-lipid particle | triglyceride (1-16:0, 2-18:3, 3-16:0) [endoplasmic reticulum membrane] <=> triglyceride (1-16:0, 2-18:3, 3-16:0) [lipid particle] | several | - | - | -
t_0792: TAG (1-16:0, 2-18:3, 3-18:1) transport, ER membrane-lipid particle | triglyceride (1-16:0, 2-18:3, 3-18:1) [endoplasmic reticulum membrane] <=> triglyceride (1-16:0, 2-18:3, 3-18:1) [lipid particle] | several | - | - | -
t_0213: diacylglycerol acyltransferase (1-18:0, 2-18:2, 3-18:1), lipid particle | diglyceride (1-18:0, 2-18:2) + oleoyl-CoA => triglyceride (1-18:0, 2-18:2, 3-18:1) + coenzyme A | lipid particle | - | RHTO_01962 | -
t_0566: TAG lipase (1-18:0, 2-18:2, 3-18:1), lipid particle | triglyceride (1-18:0, 2-18:2, 3-18:1) + H2O => diglyceride (1-18:0, 2-18:2) + H+ + oleate | lipid particle | - | RHTO_00361 | -
t_0173: DAG lipase (1-18:0, 2-18:2), lipid particle | diglyceride (1-18:0, 2-18:2) + H2O => linoleate + H+ + 1-monoglyceride (18:0) | lipid particle | - | RHTO_00361 | -
t_0211: diacylglycerol acyltransferase (1-18:0, 2-18:2, 3-16:0), lipid particle | diglyceride (1-18:0, 2-18:2) + palmitoyl-CoA => triglyceride (1-18:0, 2-18:2, 3-16:0) + coenzyme A | lipid particle | - | RHTO_01962 | -
t_0564: TAG lipase (1-18:0, 2-18:2, 3-16:0), lipid particle | triglyceride (1-18:0, 2-18:2, 3-16:0) + H2O => diglyceride (1-18:0, 2-18:2) + H+ + palmitate | lipid particle | - | RHTO_00361 | -
t_0212: diacylglycerol acyltransferase (1-18:0, 2-18:2, 3-18:0), lipid particle | diglyceride (1-18:0, 2-18:2) + stearoyl-CoA => triglyceride (1-18:0, 2-18:2, 3-18:0) + coenzyme A | lipid particle | - | RHTO_01962 | -
t_0565: TAG lipase (1-18:0, 2-18:2, 3-18:0), lipid particle | triglyceride (1-18:0, 2-18:2, 3-18:0) + H2O => diglyceride (1-18:0, 2-18:2) + H+ + stearate | lipid particle | - | RHTO_00361 | -
t_0662: diglyceride (1-18:0, 2-18:2) transport, ER membrane-lipid particle | diglyceride (1-18:0, 2-18:2) [endoplasmic reticulum membrane] <=> diglyceride (1-18:0, 2-18:2) [lipid particle] | several | - | - | -
t_0797: TAG (1-18:0, 2-18:2, 3-18:0) transport, ER membrane-lipid particle | triglyceride (1-18:0, 2-18:2, 3-18:0) [endoplasmic reticulum membrane] <=> triglyceride (1-18:0, 2-18:2, 3-18:0) [lipid particle] | several | - | - | -
t_0796: TAG (1-18:0, 2-18:2, 3-16:0) transport, ER membrane-lipid particle | triglyceride (1-18:0, 2-18:2, 3-16:0) [endoplasmic reticulum membrane] <=> triglyceride (1-18:0, 2-18:2, 3-16:0) [lipid particle] | several | - | - | -
t_0798: TAG (1-18:0, 2-18:2, 3-18:1) transport, ER membrane-lipid particle | triglyceride (1-18:0, 2-18:2, 3-18:1) [endoplasmic reticulum membrane] <=> triglyceride (1-18:0, 2-18:2, 3-18:1) [lipid particle] | several | - | - | -
t_0216: diacylglycerol acyltransferase (1-18:0, 2-18:3, 3-18:1), lipid particle | diglyceride (1-18:0, 2-18:3) + oleoyl-CoA => triglyceride (1-18:0, 2-18:3, 3-18:1) + coenzyme A | lipid particle | - | RHTO_01962 | -
t_0569: TAG lipase (1-18:0, 2-18:3, 3-18:1), lipid particle | triglyceride (1-18:0, 2-18:3, 3-18:1) + H2O => diglyceride (1-18:0, 2-18:3) + H+ + oleate | lipid particle | - | RHTO_00361 | -
t_0174: DAG lipase (1-18:0, 2-18:3), lipid particle | diglyceride (1-18:0, 2-18:3) + H2O => linolenate + H+ + 1-monoglyceride (18:0) | lipid particle | - | RHTO_00361 | -
t_0214: diacylglycerol acyltransferase (1-18:0, 2-18:3, 3-16:0), lipid particle | diglyceride (1-18:0, 2-18:3) + palmitoyl-CoA => triglyceride (1-18:0, 2-18:3, 3-16:0) + coenzyme A | lipid particle | - | RHTO_01962 | -
t_0567: TAG lipase (1-18:0, 2-18:3, 3-16:0), lipid particle | triglyceride (1-18:0, 2-18:3, 3-16:0) + H2O => diglyceride (1-18:0, 2-18:3) + H+ + palmitate | lipid particle | - | RHTO_00361 | -
t_0215: diacylglycerol acyltransferase (1-18:0, 2-18:3, 3-18:0), lipid particle | diglyceride (1-18:0, 2-18:3) + stearoyl-CoA => triglyceride (1-18:0, 2-18:3, 3-18:0) + coenzyme A | lipid particle | - | RHTO_01962 | -
t_0568: TAG lipase (1-18:0, 2-18:3, 3-18:0), lipid particle | triglyceride (1-18:0, 2-18:3, 3-18:0) + H2O => diglyceride (1-18:0, 2-18:3) + H+ + stearate | lipid particle | - | RHTO_00361 | -
t_0663: diglyceride (1-18:0, 2-18:3) transport, ER membrane-lipid particle | diglyceride (1-18:0, 2-18:3) [endoplasmic reticulum membrane] <=> diglyceride (1-18:0, 2-18:3) [lipid particle] | several | - | - | -
t_0800: TAG (1-18:0, 2-18:3, 3-18:0) transport, ER membrane-lipid particle | triglyceride (1-18:0, 2-18:3, 3-18:0) [endoplasmic reticulum membrane] <=> triglyceride (1-18:0, 2-18:3, 3-18:0) [lipid particle] | several | - | - | -
t_0799: TAG (1-18:0, 2-18:3, 3-16:0) transport, ER membrane-lipid particle | triglyceride (1-18:0, 2-18:3, 3-16:0) [endoplasmic reticulum membrane] <=> triglyceride (1-18:0, 2-18:3, 3-16:0) [lipid particle] | several | - | - | -
t_0801: TAG (1-18:0, 2-18:3, 3-18:1) transport, ER membrane-lipid particle | triglyceride (1-18:0, 2-18:3, 3-18:1) [endoplasmic reticulum membrane] <=> triglyceride (1-18:0, 2-18:3, 3-18:1) [lipid particle] | several | - | - | -
r_3300: DAG lipase (1-16:0, 2-18:1), lipid particle | diglyceride (1-16:0, 2-18:1) + H2O => H+ + oleate + 1-monoglyceride (16:0) | lipid particle | - | RHTO_00361 | -
t_0658: diglyceride (1-16:0, 2-18:1) transport, ER membrane-lipid particle | diglyceride (1-16:0, 2-18:1) [endoplasmic reticulum membrane] <=> diglyceride (1-16:0, 2-18:1) [lipid particle] | several | - | - | -
r_3704: TAG (1-16:0, 2-18:1, 3-18:1) transport, ER membrane-lipid particle | triglyceride (1-16:0, 2-18:1, 3-18:1) [endoplasmic reticulum membrane] <=> triglyceride (1-16:0, 2-18:1, 3-18:1) [lipid particle] | several | - | - | -
r_3703: TAG (1-16:0, 2-18:1, 3-18:0) transport, ER membrane-lipid particle | triglyceride (1-16:0, 2-18:1, 3-18:0) [endoplasmic reticulum membrane] <=> triglyceride (1-16:0, 2-18:1, 3-18:0) [lipid particle] | several | - | - | -
r_3579: stearoyl-CoA transport, cytoplasm-lipid particle | stearoyl-CoA [cytoplasm] <=> stearoyl-CoA [lipid particle] | several | - | - | -
r_3711: TAG (1-18:0, 2-18:1, 3-18:0) transport, ER membrane-lipid particle | triglyceride (1-18:0, 2-18:1, 3-18:0) [endoplasmic reticulum membrane] <=> triglyceride (1-18:0, 2-18:1, 3-18:0) [lipid particle] | several | - | - | -
r_3709: TAG (1-18:0, 2-18:1, 3-16:0) transport, ER membrane-lipid particle | triglyceride (1-18:0, 2-18:1, 3-16:0) [endoplasmic reticulum membrane] <=> triglyceride (1-18:0, 2-18:1, 3-16:0) [lipid particle] | several | - | - | -
r_3577: palmitoyl-CoA transport, cytoplasm-lipid particle | palmitoyl-CoA [cytoplasm] <=> palmitoyl-CoA [lipid particle] | several | - | - | -
t_0828: triglyceride (1-16:0, 2-18:1, 3-16:0) [endoplasmic reticulum membrane] SLIME rxn | triglyceride (1-16:0, 2-18:1, 3-16:0) [endoplasmic reticulum membrane] => 0.83335 triglyceride backbone [cytoplasm] + 0.51284 C16:0 chain [cytoplasm] + 0.28246 C18:1 chain [cytoplasm] | several | - | - | -
r_4038: triglyceride transport, ER membrane-cytoplasm | triglyceride backbone [endoplasmic reticulum membrane] <=> triglyceride backbone [cytoplasm] | several | - | - | -
r_4063: lipid backbone pseudoreaction | 0.00184546 1-monoglyceride backbone [lipid particle] + 0.00265585 1-phosphatidyl-1D-myo-inositol backbone [cytoplasm] + 0.0200199 ergosterol [cytoplasm] + 0.0524592 fatty acid backbone [cytoplasm] + 0.00414832 phosphatidylcholine backbone [cytoplasm] + 0.00320453 phosphatidylethanolamine backbone [cytoplasm] + 0.0362119 triglyceride backbone [cytoplasm] + 0.0105136 phosphatidyl-L-serine backbone [endoplasmic reticulum membrane] + 0.0123293 diglyceride backbone [cytoplasm] + 0.000482881 cardiolipin backbone [mitochondrial membrane] => lipid backbone [cytoplasm] | several | - | - | -
r_2108: lipid pseudoreaction - merge | lipid backbone + lipid chain => lipid | cytoplasm | - | - | -
r_4065: lipid chain pseudoreaction | 0.0277687 C18:2 chain + 0.0139919 C18:3 chain + 0.0196609 C16:0 chain + 0.00926728 C18:0 chain + 0.0438342 C18:1 chain => lipid chain | cytoplasm | - | - | -
t_0184: diacylglycerol acyltransferase (1-16:0, 2-18:2, 3-16:0), endoplasmic reticulum membrane | diglyceride (1-16:0, 2-18:2) + palmitoyl-CoA => triglyceride (1-16:0, 2-18:2, 3-16:0) + coenzyme A | endoplasmic reticulum membrane | - | RHTO_00726 or RHTO_01962 | -
t_0831: triglyceride (1-16:0, 2-18:2, 3-16:0) [endoplasmic reticulum membrane] SLIME rxn | triglyceride (1-16:0, 2-18:2, 3-16:0) [endoplasmic reticulum membrane] => 0.28044 C18:2 chain [cytoplasm] + 0.83133 triglyceride backbone [cytoplasm] + 0.51284 C16:0 chain [cytoplasm] | several | - | - | -
t_0187: diacylglycerol acyltransferase (1-16:0, 2-18:3, 3-16:0), endoplasmic reticulum membrane | diglyceride (1-16:0, 2-18:3) + palmitoyl-CoA => triglyceride (1-16:0, 2-18:3, 3-16:0) + coenzyme A | endoplasmic reticulum membrane | - | RHTO_00726 or RHTO_01962 | -
t_0834: triglyceride (1-16:0, 2-18:3, 3-16:0) [endoplasmic reticulum membrane] SLIME rxn | triglyceride (1-16:0, 2-18:3, 3-16:0) [endoplasmic reticulum membrane] => 0.27843 C18:3 chain [cytoplasm] + 0.82932 triglyceride backbone [cytoplasm] + 0.51284 C16:0 chain [cytoplasm] | several | - | - | -
t_0190: diacylglycerol acyltransferase (1-18:0, 2-18:1, 3-16:0), endoplasmic reticulum membrane | palmitoyl-CoA + diglyceride (1-18:0, 2-18:1) => coenzyme A + triglyceride (1-18:0, 2-18:1, 3-16:0) | endoplasmic reticulum membrane | - | RHTO_00726 or RHTO_01962 | -
t_0837: triglyceride (1-18:0, 2-18:1, 3-16:0) [endoplasmic reticulum membrane] SLIME rxn | triglyceride (1-18:0, 2-18:1, 3-16:0) [endoplasmic reticulum membrane] => 0.86141 triglyceride backbone [cytoplasm] + 0.25642 C16:0 chain [cytoplasm] + 0.28448 C18:0 chain [cytoplasm] + 0.28246 C18:1 chain [cytoplasm] | several | - | - | -
t_0193: diacylglycerol acyltransferase (1-18:0, 2-18:2, 3-16:0), endoplasmic reticulum membrane | diglyceride (1-18:0, 2-18:2) + palmitoyl-CoA => triglyceride (1-18:0, 2-18:2, 3-16:0) + coenzyme A | endoplasmic reticulum membrane | - | RHTO_00726 or RHTO_01962 | -
t_0840: triglyceride (1-18:0, 2-18:2, 3-16:0) [endoplasmic reticulum membrane] SLIME rxn | triglyceride (1-18:0, 2-18:2, 3-16:0) [endoplasmic reticulum membrane] => 0.28044 C18:2 chain [cytoplasm] + 0.85939 triglyceride backbone [cytoplasm] + 0.25642 C16:0 chain [cytoplasm] + 0.28448 C18:0 chain [cytoplasm] | several | - | - | -
t_0196: diacylglycerol acyltransferase (1-18:0, 2-18:3, 3-16:0), endoplasmic reticulum membrane | diglyceride (1-18:0, 2-18:3) + palmitoyl-CoA => triglyceride (1-18:0, 2-18:3, 3-16:0) + coenzyme A | endoplasmic reticulum membrane | - | RHTO_00726 or RHTO_01962 | -
t_0843: triglyceride (1-18:0, 2-18:3, 3-16:0) [endoplasmic reticulum membrane] SLIME rxn | triglyceride (1-18:0, 2-18:3, 3-16:0) [endoplasmic reticulum membrane] => 0.27843 C18:3 chain [cytoplasm] + 0.85738 triglyceride backbone [cytoplasm] + 0.25642 C16:0 chain [cytoplasm] + 0.28448 C18:0 chain [cytoplasm] | several | - | - | -
t_0217: dihydroxyacetone phosphate acyltransferase (16:0), endoplasmic reticulum membrane | palmitoyl-CoA + dihydroxyacetone phosphate => coenzyme A + acylglycerone phosphate (16:0) | endoplasmic reticulum membrane | - | RHTO_03058 | -
t_0095: acyl dhap reductase (16:0), endoplasmic reticulum membrane | H+ + NADPH + acylglycerone phosphate (16:0) => NADP(+) + 1-acyl-sn-glycerol 3-phosphate (16:0) | endoplasmic reticulum membrane | - | RHTO_03193 | -
r_3530: NADP(+) transport, cytoplasm-ER membrane | NADP(+) [cytoplasm] <=> NADP(+) [endoplasmic reticulum membrane] | several | - | - | -
t_0083: 1-acyl-sn-glycerol-3-phosphate acyltransferase (1-16:0, 2-18:1), endoplasmic reticulum membrane | oleoyl-CoA + 1-acyl-sn-glycerol 3-phosphate (16:0) => coenzyme A + phosphatidate (1-16:0, 2-18:1) | endoplasmic reticulum membrane | - | RHTO_05332 or RHTO_06718 | -
r_3763: phosphatidate (1-16:0, 2-18:1) transport, ER membrane-mitochondrial membrane | phosphatidate (1-16:0, 2-18:1) [endoplasmic reticulum membrane] <=> phosphatidate (1-16:0, 2-18:1) [mitochondrial membrane] | several | - | - | -
r_3801: phosphatidate (1-16:0, 2-18:1) transport, ER membrane-Golgi membrane | phosphatidate (1-16:0, 2-18:1) [endoplasmic reticulum membrane] <=> phosphatidate (1-16:0, 2-18:1) [Golgi membrane] | several | - | - | -
r_3833: phosphatidate (1-16:0, 2-18:1) transport, ER membrane-vacuolar membrane | phosphatidate (1-16:0, 2-18:1) [endoplasmic reticulum membrane] <=> phosphatidate (1-16:0, 2-18:1) [vacuolar membrane] | several | - | - | -
r_2353: PA phosphatase (1-16:0, 2-18:1), vacuolar membrane | H2O + phosphatidate (1-16:0, 2-18:1) => phosphate + diglyceride (1-16:0, 2-18:1) | vacuolar membrane | - | RHTO_05653 or RHTO_06122 | -
t_0676: diglyceride (1-16:0, 2-18:1) transport, ER membrane-vacuolar membrane | diglyceride (1-16:0, 2-18:1) [endoplasmic reticulum membrane] <=> diglyceride (1-16:0, 2-18:1) [vacuolar membrane] | several | - | - | -
r_3344: PA kinase (1-16:0, 2-18:1), vacuolar membrane | phosphatidate (1-16:0, 2-18:1) + ATP <=> ADP + 1,2-diacylglycerol 3-diphosphate (1-16:0, 2-18:1) | vacuolar membrane | - | - | -
r_3228: DGPP phosphatase (1-16:0, 2-18:1), vacuolar membrane | H2O + 1,2-diacylglycerol 3-diphosphate (1-16:0, 2-18:1) => phosphate + phosphatidate (1-16:0, 2-18:1) + H+ | vacuolar membrane | - | RHTO_06122 | -
t_0097: CDP-diacylglycerol synthase (1-16:0, 2-18:1), endoplasmic reticulum membrane | H+ + phosphatidate (1-16:0, 2-18:1) + CTP <=> diphosphate + CDP-diacylglycerol (1-16:0, 2-18:1) | endoplasmic reticulum membrane | - | RHTO_01718 | -
t_0522: PI synthase (1-16:0, 2-18:1), endoplasmic reticulum membrane | CDP-diacylglycerol (1-16:0, 2-18:1) + myo-inositol => H+ + CMP + 1-phosphatidyl-1D-myo-inositol (1-16:0, 2-18:1) | endoplasmic reticulum membrane | - | RHTO_02741 | -
r_3809: 1-phosphatidyl-1D-myo-inositol (1-16:0, 2-18:1) transport, ER membrane-Golgi membrane | 1-phosphatidyl-1D-myo-inositol (1-16:0, 2-18:1) [endoplasmic reticulum membrane] <=> 1-phosphatidyl-1D-myo-inositol (1-16:0, 2-18:1) [Golgi membrane] | several | - | - | -
r_2840: phosphatidylinositol 4-kinase (1-16:0, 2-18:1), Golgi membrane | ATP + 1-phosphatidyl-1D-myo-inositol (1-16:0, 2-18:1) => H+ + ADP + 1-phosphatidyl-1D-myo-inositol 4-phosphate (1-16:0, 2-18:1) | Golgi membrane | - | (RHTO_04987 and RHTO_02780) or RHTO_03971 | -
r_3172: PI 4-P phosphatase (1-16:0, 2-18:1), Golgi membrane | H2O + 1-phosphatidyl-1D-myo-inositol 4-phosphate (1-16:0, 2-18:1) => phosphate + 1-phosphatidyl-1D-myo-inositol (1-16:0, 2-18:1) | Golgi membrane | - | RHTO_03093 or RHTO_06596 | -
r_3432: IPC synthase (PI (1-16:0, 2-18:1) ceramide-1 (C24)) | ceramide-1 (C24) [Golgi] + 1-phosphatidyl-1D-myo-inositol (1-16:0, 2-18:1) [Golgi membrane] => inositol-P-ceramide A (C24) [Golgi] + diglyceride (1-16:0, 2-18:1) [Golgi membrane] | several | - | RHTO_02119 and RHTO_06200 | -
r_1851: IPC transport | inositol-P-ceramide A (C24) [Golgi] <=> inositol-P-ceramide A (C24) [endoplasmic reticulum] | several | - | - | -
r_3793: diglyceride (1-16:0, 2-18:1) transport, ER membrane-Golgi membrane | diglyceride (1-16:0, 2-18:1) [endoplasmic reticulum membrane] <=> diglyceride (1-16:0, 2-18:1) [Golgi membrane] | several | - | - | -
r_3440: IPC synthase (PI (1-16:0, 2-18:1) ceramide-1 (C26)) | ceramide-1 (C26) [Golgi] + 1-phosphatidyl-1D-myo-inositol (1-16:0, 2-18:1) [Golgi membrane] => inositol-P-ceramide A (C26) [Golgi] + diglyceride (1-16:0, 2-18:1) [Golgi membrane] | several | - | RHTO_02119 and RHTO_06200 | -
r_1856: IPC transport | inositol-P-ceramide A (C26) [Golgi] <=> inositol-P-ceramide A (C26) [endoplasmic reticulum] | several | - | - | -
r_3841: 1-phosphatidyl-1D-myo-inositol (1-16:0, 2-18:1) transport, ER membrane-vacuolar membrane | 1-phosphatidyl-1D-myo-inositol (1-16:0, 2-18:1) [endoplasmic reticulum membrane] <=> 1-phosphatidyl-1D-myo-inositol (1-16:0, 2-18:1) [vacuolar membrane] | several | - | - | -
r_2832: phosphatidylinositol 4-kinase (1-16:0, 2-18:1), vacuolar membrane | ATP + 1-phosphatidyl-1D-myo-inositol (1-16:0, 2-18:1) => H+ + ADP + 1-phosphatidyl-1D-myo-inositol 4-phosphate (1-16:0, 2-18:1) | vacuolar membrane | - | RHTO_02338 | -
r_2856: phosphatidylinositol 3-kinase (1-16:0, 2-18:1), vacuolar membrane | ATP + 1-phosphatidyl-1D-myo-inositol (1-16:0, 2-18:1) => H+ + ADP + 1-phosphatidyl-1D-myo-inositol 3-phosphate (1-16:0, 2-18:1) | vacuolar membrane | - | RHTO_00351 and RHTO_02082 | -
r_2880: PI 3-P 5-kinase (1-16:0, 2-18:1), vacuolar membrane | ATP + 1-phosphatidyl-1D-myo-inositol 3-phosphate (1-16:0, 2-18:1) => H+ + ADP + 1-phosphatidyl-1D-myo-inositol 3,5-bisphosphate (1-16:0, 2-18:1) | vacuolar membrane | - | RHTO_03528 | -
r_3220: PI 3,5-P2 phosphatase (1-16:0, 2-18:1), vacuolar membrane | H2O + 1-phosphatidyl-1D-myo-inositol 3,5-bisphosphate (1-16:0, 2-18:1) => phosphate + 1-phosphatidyl-1D-myo-inositol 3-phosphate (1-16:0, 2-18:1) | vacuolar membrane | - | RHTO_02964 | -
r_3945: 1-phosphatidyl-1D-myo-inositol 3-phosphate (1-16:0, 2-18:1) transport, vacuolar membrane-Golgi membrane | 1-phosphatidyl-1D-myo-inositol 3-phosphate (1-16:0, 2-18:1) [vacuolar membrane] <=> 1-phosphatidyl-1D-myo-inositol 3-phosphate (1-16:0, 2-18:1) [Golgi membrane] | several | - | - | -
r_3140: PI 3-P phosphatase (1-16:0, 2-18:1), Golgi membrane | H2O + 1-phosphatidyl-1D-myo-inositol 3-phosphate (1-16:0, 2-18:1) => phosphate + 1-phosphatidyl-1D-myo-inositol (1-16:0, 2-18:1) | Golgi membrane | - | RHTO_02964 | -
t_0616: 1-phosphatidyl-1D-myo-inositol 3-phosphate (1-16:0, 2-18:1) transport, vacuolar membrane-endoplasmic reticulum membrane | 1-phosphatidyl-1D-myo-inositol 3-phosphate (1-16:0, 2-18:1) [vacuolar membrane] <=> 1-phosphatidyl-1D-myo-inositol 3-phosphate (1-16:0, 2-18:1) [endoplasmic reticulum membrane] | several | - | - | -
r_3658: 1-phosphatidyl-1D-myo-inositol 3,5-bisphosphate (1-16:0, 2-18:1) transport, vacuolar membrane-cytoplasm | 1-phosphatidyl-1D-myo-inositol 3,5-bisphosphate (1-16:0, 2-18:1) [vacuolar membrane] <=> 1-phosphatidyl-1D-myo-inositol 3,5-bisphosphate (1-16:0, 2-18:1) [cytoplasm] | several | - | - | -
r_3953: 1-phosphatidyl-1D-myo-inositol 3,5-bisphosphate (1-16:0, 2-18:1) transport, vacuolar membrane-cell envelope | 1-phosphatidyl-1D-myo-inositol 3,5-bisphosphate (1-16:0, 2-18:1) [vacuolar membrane] <=> 1-phosphatidyl-1D-myo-inositol 3,5-bisphosphate (1-16:0, 2-18:1) [cell envelope] | several | - | - | -
r_3180: PI 3,5-P2 phosphatase (1-16:0, 2-18:1), cell envelope | H2O + 1-phosphatidyl-1D-myo-inositol 3,5-bisphosphate (1-16:0, 2-18:1) => phosphate + 1-phosphatidyl-1D-myo-inositol 3-phosphate (1-16:0, 2-18:1) | cell envelope | - | RHTO_02964 | -
r_3116: PI 3-P phosphatase (1-16:0, 2-18:1), cell envelope | H2O + 1-phosphatidyl-1D-myo-inositol 3-phosphate (1-16:0, 2-18:1) => 1-phosphatidyl-1D-myo-inositol (1-16:0, 2-18:1) + phosphate | cell envelope | - | RHTO_02964 | -
r_2824: phosphatidylinositol 4-kinase (1-16:0, 2-18:1), cell envelope | ATP + 1-phosphatidyl-1D-myo-inositol (1-16:0, 2-18:1) => H+ + ADP + 1-phosphatidyl-1D-myo-inositol 4-phosphate (1-16:0, 2-18:1) | cell envelope | - | RHTO_02338 or RHTO_02780 or RHTO_03971 | -
r_2872: PI 4-P 5-kinase (1-16:0, 2-18:1), cell envelope | ATP + 1-phosphatidyl-1D-myo-inositol 4-phosphate (1-16:0, 2-18:1) => H+ + ADP + 1-phosphatidyl-1D-myo-inositol 4,5-bisphosphate (1-16:0, 2-18:1) | cell envelope | - | RHTO_00646 | -
r_3196: PI 4,5-P2 phosphatase (1-16:0, 2-18:1), cell envelope | 1-phosphatidyl-1D-myo-inositol 4,5-bisphosphate (1-16:0, 2-18:1) + H2O => 1-phosphatidyl-1D-myo-inositol 4-phosphate (1-16:0, 2-18:1) + phosphate | cell envelope | - | RHTO_02964 | -
r_3148: PI 4-P phosphatase (1-16:0, 2-18:1), cell envelope | 1-phosphatidyl-1D-myo-inositol 4-phosphate (1-16:0, 2-18:1) + H2O => 1-phosphatidyl-1D-myo-inositol (1-16:0, 2-18:1) + phosphate | cell envelope | - | RHTO_02964 | -
r_3074: PI phospholipase B (1-16:0, 2-18:1), cell envelope | 1-phosphatidyl-1D-myo-inositol (1-16:0, 2-18:1) + H2O => H+ + oleate + 1-acylglycerophosphoinositol (16:0) | cell envelope | - | RHTO_04785 | -
r_3611: oleate transport, cell envelope-cytoplasm | oleate [cell envelope] <=> oleate [cytoplasm] | several | - | - | -
r_2192: octadecenoate (n-C18:1) transport | oleate [extracellular] <=> oleate [cytoplasm] | several | - | - | -
r_2231: octadecenoate (n-C18:1) transport, cytoplasm-peroxisome | oleate [cytoplasm] <=> oleate [peroxisome] | several | - | - | -
t_0237: fatty-acid--CoA ligase (oleate), peroxisome | ATP + coenzyme A + oleate => AMP + diphosphate + oleoyl-CoA | peroxisome | - | RHTO_04941 or RHTO_04957 | -
r_3513: oleate transport, cytoplasm-ER membrane | oleate [cytoplasm] <=> oleate [endoplasmic reticulum membrane] | several | - | - | -
t_0227: fatty-acid--CoA ligase (oleate), endoplasmic reticulum membrane | coenzyme A + ATP + oleate => oleoyl-CoA + AMP + diphosphate | endoplasmic reticulum membrane | - | RHTO_00058 or RHTO_04350 | -
r_3520: oleoyl-CoA transport, cytoplasm-ER membrane | oleoyl-CoA [cytoplasm] <=> oleoyl-CoA [endoplasmic reticulum membrane] | several | - | - | -
t_0086: 1-acyl-sn-glycerol-3-phosphate acyltransferase (1-18:0, 2-18:1), endoplasmic reticulum membrane | oleoyl-CoA + 1-acyl-sn-glycerol 3-phosphate (18:0) => coenzyme A + phosphatidate (1-18:0, 2-18:1) | endoplasmic reticulum membrane | - | RHTO_05332 or RHTO_06718 | -
r_3803: phosphatidate (1-18:0, 2-18:1) transport, ER membrane-Golgi membrane | phosphatidate (1-18:0, 2-18:1) [endoplasmic reticulum membrane] <=> phosphatidate (1-18:0, 2-18:1) [Golgi membrane] | several | - | - | -
r_3835: phosphatidate (1-18:0, 2-18:1) transport, ER membrane-vacuolar membrane | phosphatidate (1-18:0, 2-18:1) [endoplasmic reticulum membrane] <=> phosphatidate (1-18:0, 2-18:1) [vacuolar membrane] | several | - | - | -
r_2357: PA phosphatase (1-18:0, 2-18:1), vacuolar membrane | H2O + phosphatidate (1-18:0, 2-18:1) => phosphate + diglyceride (1-18:0, 2-18:1) | vacuolar membrane | - | RHTO_05653 or RHTO_06122 | -
t_0679: diglyceride (1-18:0, 2-18:1) transport, ER membrane-vacuolar membrane | diglyceride (1-18:0, 2-18:1) [endoplasmic reticulum membrane] <=> diglyceride (1-18:0, 2-18:1) [vacuolar membrane] | several | - | - | -
r_3346: PA kinase (1-18:0, 2-18:1), vacuolar membrane | phosphatidate (1-18:0, 2-18:1) + ATP <=> ADP + 1,2-diacylglycerol 3-diphosphate (1-18:0, 2-18:1) | vacuolar membrane | - | - | -
r_3230: DGPP phosphatase (1-18:0, 2-18:1), vacuolar membrane | H2O + 1,2-diacylglycerol 3-diphosphate (1-18:0, 2-18:1) => phosphate + phosphatidate (1-18:0, 2-18:1) + H+ | vacuolar membrane | - | RHTO_06122 | -
t_0100: CDP-diacylglycerol synthase (1-18:0, 2-18:1), endoplasmic reticulum membrane | H+ + phosphatidate (1-18:0, 2-18:1) + CTP <=> diphosphate + CDP-diacylglycerol (1-18:0, 2-18:1) | endoplasmic reticulum membrane | - | RHTO_01718 | -
t_0525: PI synthase (1-18:0, 2-18:1), endoplasmic reticulum membrane | CDP-diacylglycerol (1-18:0, 2-18:1) + myo-inositol => H+ + CMP + 1-phosphatidyl-1D-myo-inositol (1-18:0, 2-18:1) | endoplasmic reticulum membrane | - | RHTO_02741 | -
r_3811: 1-phosphatidyl-1D-myo-inositol (1-18:0, 2-18:1) transport, ER membrane-Golgi membrane | 1-phosphatidyl-1D-myo-inositol (1-18:0, 2-18:1) [endoplasmic reticulum membrane] <=> 1-phosphatidyl-1D-myo-inositol (1-18:0, 2-18:1) [Golgi membrane] | several | - | - | -
r_2842: phosphatidylinositol 4-kinase (1-18:0, 2-18:1), Golgi membrane | ATP + 1-phosphatidyl-1D-myo-inositol (1-18:0, 2-18:1) => H+ + ADP + 1-phosphatidyl-1D-myo-inositol 4-phosphate (1-18:0, 2-18:1) | Golgi membrane | - | (RHTO_04987 and RHTO_02780) or RHTO_03971 | -
r_3174: PI 4-P phosphatase (1-18:0, 2-18:1), Golgi membrane | H2O + 1-phosphatidyl-1D-myo-inositol 4-phosphate (1-18:0, 2-18:1) => phosphate + 1-phosphatidyl-1D-myo-inositol (1-18:0, 2-18:1) | Golgi membrane | - | RHTO_03093 or RHTO_06596 | -
r_3434: IPC synthase (PI (1-18:0, 2-18:1) ceramide-1 (C24)) | ceramide-1 (C24) [Golgi] + 1-phosphatidyl-1D-myo-inositol (1-18:0, 2-18:1) [Golgi membrane] => inositol-P-ceramide A (C24) [Golgi] + diglyceride (1-18:0, 2-18:1) [Golgi membrane] | several | - | RHTO_02119 and RHTO_06200 | -
r_3795: diglyceride (1-18:0, 2-18:1) transport, ER membrane-Golgi membrane | diglyceride (1-18:0, 2-18:1) [endoplasmic reticulum membrane] <=> diglyceride (1-18:0, 2-18:1) [Golgi membrane] | several | - | - | -
r_3442: IPC synthase (PI (1-18:0, 2-18:1) ceramide-1 (C26)) | ceramide-1 (C26) [Golgi] + 1-phosphatidyl-1D-myo-inositol (1-18:0, 2-18:1) [Golgi membrane] => inositol-P-ceramide A (C26) [Golgi] + diglyceride (1-18:0, 2-18:1) [Golgi membrane] | several | - | RHTO_02119 and RHTO_06200 | -
r_3843: 1-phosphatidyl-1D-myo-inositol (1-18:0, 2-18:1) transport, ER membrane-vacuolar membrane | 1-phosphatidyl-1D-myo-inositol (1-18:0, 2-18:1) [endoplasmic reticulum membrane] <=> 1-phosphatidyl-1D-myo-inositol (1-18:0, 2-18:1) [vacuolar membrane] | several | - | - | -
r_2834: phosphatidylinositol 4-kinase (1-18:0, 2-18:1), vacuolar membrane | ATP + 1-phosphatidyl-1D-myo-inositol (1-18:0, 2-18:1) => H+ + ADP + 1-phosphatidyl-1D-myo-inositol 4-phosphate (1-18:0, 2-18:1) | vacuolar membrane | - | RHTO_02338 | -
r_2858: phosphatidylinositol 3-kinase (1-18:0, 2-18:1), vacuolar membrane | ATP + 1-phosphatidyl-1D-myo-inositol (1-18:0, 2-18:1) => H+ + ADP + 1-phosphatidyl-1D-myo-inositol 3-phosphate (1-18:0, 2-18:1) | vacuolar membrane | - | RHTO_00351 and RHTO_02082 | -
r_2882: PI 3-P 5-kinase (1-18:0, 2-18:1), vacuolar membrane | ATP + 1-phosphatidyl-1D-myo-inositol 3-phosphate (1-18:0, 2-18:1) => H+ + ADP + 1-phosphatidyl-1D-myo-inositol 3,5-bisphosphate (1-18:0, 2-18:1) | vacuolar membrane | - | RHTO_03528 | -
r_3222: PI 3,5-P2 phosphatase (1-18:0, 2-18:1), vacuolar membrane | H2O + 1-phosphatidyl-1D-myo-inositol 3,5-bisphosphate (1-18:0, 2-18:1) => phosphate + 1-phosphatidyl-1D-myo-inositol 3-phosphate (1-18:0, 2-18:1) | vacuolar membrane | - | RHTO_02964 | -
r_3947: 1-phosphatidyl-1D-myo-inositol 3-phosphate (1-18:0, 2-18:1) transport, vacuolar membrane-Golgi membrane | 1-phosphatidyl-1D-myo-inositol 3-phosphate (1-18:0, 2-18:1) [vacuolar membrane] <=> 1-phosphatidyl-1D-myo-inositol 3-phosphate (1-18:0, 2-18:1) [Golgi membrane] | several | - | - | -
r_3142: PI 3-P phosphatase (1-18:0, 2-18:1), Golgi membrane | H2O + 1-phosphatidyl-1D-myo-inositol 3-phosphate (1-18:0, 2-18:1) => phosphate + 1-phosphatidyl-1D-myo-inositol (1-18:0, 2-18:1) | Golgi membrane | - | RHTO_02964 | -
t_0619: 1-phosphatidyl-1D-myo-inositol 3-phosphate (1-18:0, 2-18:1) transport, vacuolar membrane-endoplasmic reticulum membrane | 1-phosphatidyl-1D-myo-inositol 3-phosphate (1-18:0, 2-18:1) [vacuolar membrane] <=> 1-phosphatidyl-1D-myo-inositol 3-phosphate (1-18:0, 2-18:1) [endoplasmic reticulum membrane] | several | - | - | -
r_3660: 1-phosphatidyl-1D-myo-inositol 3,5-bisphosphate (1-18:0, 2-18:1) transport, vacuolar membrane-cytoplasm | 1-phosphatidyl-1D-myo-inositol 3,5-bisphosphate (1-18:0, 2-18:1) [vacuolar membrane] <=> 1-phosphatidyl-1D-myo-inositol 3,5-bisphosphate (1-18:0, 2-18:1) [cytoplasm] | several | - | - | -
r_3955: 1-phosphatidyl-1D-myo-inositol 3,5-bisphosphate (1-18:0, 2-18:1) transport, vacuolar membrane-cell envelope | 1-phosphatidyl-1D-myo-inositol 3,5-bisphosphate (1-18:0, 2-18:1) [vacuolar membrane] <=> 1-phosphatidyl-1D-myo-inositol 3,5-bisphosphate (1-18:0, 2-18:1) [cell envelope] | several | - | - | -
r_3182: PI 3,5-P2 phosphatase (1-18:0, 2-18:1), cell envelope | H2O + 1-phosphatidyl-1D-myo-inositol 3,5-bisphosphate (1-18:0, 2-18:1) => phosphate + 1-phosphatidyl-1D-myo-inositol 3-phosphate (1-18:0, 2-18:1) | cell envelope | - | RHTO_02964 | -
r_3118: PI 3-P phosphatase (1-18:0, 2-18:1), cell envelope | H2O + 1-phosphatidyl-1D-myo-inositol 3-phosphate (1-18:0, 2-18:1) => 1-phosphatidyl-1D-myo-inositol (1-18:0, 2-18:1) + phosphate | cell envelope | - | RHTO_02964 | -
r_2826: phosphatidylinositol 4-kinase (1-18:0, 2-18:1), cell envelope | ATP + 1-phosphatidyl-1D-myo-inositol (1-18:0, 2-18:1) => H+ + ADP + 1-phosphatidyl-1D-myo-inositol 4-phosphate (1-18:0, 2-18:1) | cell envelope | - | RHTO_02338 or RHTO_02780 or RHTO_03971 | -
r_2874: PI 4-P 5-kinase (1-18:0, 2-18:1), cell envelope | ATP + 1-phosphatidyl-1D-myo-inositol 4-phosphate (1-18:0, 2-18:1) => H+ + ADP + 1-phosphatidyl-1D-myo-inositol 4,5-bisphosphate (1-18:0, 2-18:1) | cell envelope | - | RHTO_00646 | -
r_3198: PI 4,5-P2 phosphatase (1-18:0, 2-18:1), cell envelope | 1-phosphatidyl-1D-myo-inositol 4,5-bisphosphate (1-18:0, 2-18:1) + H2O => 1-phosphatidyl-1D-myo-inositol 4-phosphate (1-18:0, 2-18:1) + phosphate | cell envelope | - | RHTO_02964 | -
r_3150: PI 4-P phosphatase (1-18:0, 2-18:1), cell envelope | 1-phosphatidyl-1D-myo-inositol 4-phosphate (1-18:0, 2-18:1) + H2O => 1-phosphatidyl-1D-myo-inositol (1-18:0, 2-18:1) + phosphate | cell envelope | - | RHTO_02964 | -
r_3076: PI phospholipase B (1-18:0, 2-18:1), cell envelope | 1-phosphatidyl-1D-myo-inositol (1-18:0, 2-18:1) + H2O => H+ + oleate + 1-acylglycerophosphoinositol (18:0) | cell envelope | - | RHTO_04785 | -